# Probable phospholipid-transporting ATPase IG (gene ATP11C, UniProt Q8NB49, HMDBP01131); also called ATPase IQ, ATPase class VI type 11C (part 19 of 22)

Organism: Homo sapiens

## Associated metabolites
PA(22:2(13Z,16Z)/20:3(6,8,11)-OH(5)); PA(22:2(13Z,16Z)/20:3(8Z,11Z,14Z)); PA(22:2(13Z,16Z)/20:3(8Z,11Z,14Z)-2OH(5,6)); PA(22:2(13Z,16Z)/20:3(8Z,11Z,14Z)-O(5,6)); PA(22:2(13Z,16Z)/20:4(5E,8Z,12Z,14Z)-OH(11R)); PA(22:2(13Z,16Z)/20:4(5Z,7E,11Z,14Z)-OH(9)); PA(22:2(13Z,16Z)/20:4(5Z,8Z,10E,14Z)-OH(12S)); PA(22:2(13Z,16Z)/20:4(5Z,8Z,11Z,13E)+=O(15)); PA(22:2(13Z,16Z)/20:4(5Z,8Z,11Z,13E)-OH(15S)); PA(22:2(13Z,16Z)/20:4(5Z,8Z,11Z,14Z)); PA(22:2(13Z,16Z)/20:4(5Z,8Z,11Z,14Z)-OH(16R)); PA(22:2(13Z,16Z)/20:4(5Z,8Z,11Z,14Z)-OH(17)); PA(22:2(13Z,16Z)/20:4(5Z,8Z,11Z,14Z)-OH(18R)); PA(22:2(13Z,16Z)/20:4(5Z,8Z,11Z,14Z)-OH(19S)); PA(22:2(13Z,16Z)/20:4(5Z,8Z,11Z,14Z)-OH(20)); PA(22:2(13Z,16Z)/20:4(6E,8Z,11Z,13E)-2OH(5S,15S)); PA(22:2(13Z,16Z)/20:4(6E,8Z,11Z,14Z)+=O(5)); PA(22:2(13Z,16Z)/20:4(6E,8Z,11Z,14Z)-OH(5S)); PA(22:2(13Z,16Z)/20:4(6Z,8E,10E,14Z)-2OH(5S,12R)); PA(22:2(13Z,16Z)/20:4(7E,9E,11Z,13E)-3OH(5S,6R,15S)); PA(22:2(13Z,16Z)/20:4(8Z,11Z,14Z,17Z)); PA(22:2(13Z,16Z)/20:4(8Z,11Z,14Z,17Z)-2OH(5S,6R)); PA(22:2(13Z,16Z)/20:5(5Z,8Z,10E,14Z,17Z)-OH(12)); PA(22:2(13Z,16Z)/20:5(5Z,8Z,11Z,14Z,16E)-OH(18)); PA(22:2(13Z,16Z)/20:5(5Z,8Z,11Z,14Z,16E)-OH(18R)); PA(22:2(13Z,16Z)/20:5(5Z,8Z,11Z,14Z,17Z)); PA(22:2(13Z,16Z)/20:5(6E,8Z,11Z,14Z,17Z)-OH(5)); PA(22:2(13Z,16Z)/20:5(7Z,9Z,11E,13E,17Z)-3OH(5,6,15)); PA(22:2(13Z,16Z)/22:0); PA(22:2(13Z,16Z)/22:1(13Z)); PA(22:2(13Z,16Z)/22:2(13Z,16Z)); PA(22:2(13Z,16Z)/22:4(7Z,10Z,13Z,16Z)); PA(22:2(13Z,16Z)/22:5(4Z,7Z,10Z,13Z,16Z)); PA(22:2(13Z,16Z)/22:5(4Z,7Z,10Z,13Z,19Z)-O(16,17)); PA(22:2(13Z,16Z)/22:5(7Z,10Z,13Z,16Z,19Z)); PA(22:2(13Z,16Z)/22:6(4Z,7Z,10Z,12E,16Z,19Z)-OH(14)); PA(22:2(13Z,16Z)/22:6(4Z,7Z,10Z,13E,15E,19Z)-OH(17)); PA(22:2(13Z,16Z)/22:6(4Z,7Z,10Z,13Z,16Z,19Z)); PA(22:2(13Z,16Z)/22:6(4Z,7Z,11E,13Z,15E,19Z)-2OH(10S,17)); PA(22:2(13Z,16Z)/22:6(4Z,8Z,10Z,13Z,16Z,19Z)-OH(7)); PA(22:2(13Z,16Z)/22:6(5Z,7Z,10Z,13Z,16Z,19Z)-OH(4)); PA(22:2(13Z,16Z)/22:6(5Z,8E,10Z,13Z,15E,19Z)-2OH(7S, 17S)); PA(22:2(13Z,16Z)/24:0); PA(22:2(13Z,16Z)/24:1(15Z)); PA(22:2(13Z,16Z)/5-iso PGF2VI); PA(22:2(13Z,16Z)/6 keto-PGF1alpha); PA(22:2(13Z,16Z)/LTE4); PA(22:2(13Z,16Z)/PGD1); PA(22:2(13Z,16Z)/PGD2); PA(22:2(13Z,16Z)/PGE1); PA(22:2(13Z,16Z)/PGE2); PA(22:2(13Z,16Z)/PGF1alpha); PA(22:2(13Z,16Z)/PGF2alpha); PA(22:2(13Z,16Z)/PGJ2); PA(22:2(13Z,16Z)/TXB2); PA(22:4(7Z,10Z,13Z,16Z)/14:0); PA(22:4(7Z,10Z,13Z,16Z)/14:1(9Z)); PA(22:4(7Z,10Z,13Z,16Z)/15:0); PA(22:4(7Z,10Z,13Z,16Z)/16:0); PA(22:4(7Z,10Z,13Z,16Z)/16:1(9Z)); PA(22:4(7Z,10Z,13Z,16Z)/18:0); PA(22:4(7Z,10Z,13Z,16Z)/18:1(11Z)); PA(22:4(7Z,10Z,13Z,16Z)/18:1(12Z)-2OH(9,10)); PA(22:4(7Z,10Z,13Z,16Z)/18:1(12Z)-O(9S,10R)); PA(22:4(7Z,10Z,13Z,16Z)/18:1(9Z)); PA(22:4(7Z,10Z,13Z,16Z)/18:1(9Z)-O(12,13)); PA(22:4(7Z,10Z,13Z,16Z)/18:2(10E,12Z)+=O(9)); PA(22:4(7Z,10Z,13Z,16Z)/18:2(9Z,11E)+=O(13)); PA(22:4(7Z,10Z,13Z,16Z)/18:2(9Z,12Z)); PA(22:4(7Z,10Z,13Z,16Z)/18:3(10,12,15)-OH(9)); PA(22:4(7Z,10Z,13Z,16Z)/18:3(6Z,9Z,12Z)); PA(22:4(7Z,10Z,13Z,16Z)/18:3(9,11,15)-OH(13)); PA(22:4(7Z,10Z,13Z,16Z)/18:3(9Z,12Z,15Z)); PA(22:4(7Z,10Z,13Z,16Z)/18:4(6Z,9Z,12Z,15Z)); PA(22:4(7Z,10Z,13Z,16Z)/20:0); PA(22:4(7Z,10Z,13Z,16Z)/20:1(11Z)); PA(22:4(7Z,10Z,13Z,16Z)/20:2(11Z,14Z)); PA(22:4(7Z,10Z,13Z,16Z)/20:3(5Z,11Z,14Z)-O(8,9)); PA(22:4(7Z,10Z,13Z,16Z)/20:3(5Z,8Z,11Z)); PA(22:4(7Z,10Z,13Z,16Z)/20:3(5Z,8Z,11Z)-O(14R,15S)); PA(22:4(7Z,10Z,13Z,16Z)/20:3(5Z,8Z,14Z)-O(11S,12R)); PA(22:4(7Z,10Z,13Z,16Z)/20:3(6,8,11)-OH(5)); PA(22:4(7Z,10Z,13Z,16Z)/20:3(8Z,11Z,14Z)); PA(22:4(7Z,10Z,13Z,16Z)/20:3(8Z,11Z,14Z)-2OH(5,6)); PA(22:4(7Z,10Z,13Z,16Z)/20:3(8Z,11Z,14Z)-O(5,6)); PA(22:4(7Z,10Z,13Z,16Z)/20:4(5E,8Z,12Z,14Z)-OH(11R)); PA(22:4(7Z,10Z,13Z,16Z)/20:4(5Z,7E,11Z,14Z)-OH(9)); PA(22:4(7Z,10Z,13Z,16Z)/20:4(5Z,8Z,10E,14Z)-OH(12S)); PA(22:4(7Z,10Z,13Z,16Z)/20:4(5Z,8Z,11Z,13E)+=O(15)); PA(22:4(7Z,10Z,13Z,16Z)/20:4(5Z,8Z,11Z,13E)-OH(15S)); PA(22:4(7Z,10Z,13Z,16Z)/20:4(5Z,8Z,11Z,14Z)); PA(22:4(7Z,10Z,13Z,16Z)/20:4(5Z,8Z,11Z,14Z)-OH(16R)); PA(22:4(7Z,10Z,13Z,16Z)/20:4(5Z,8Z,11Z,14Z)-OH(17)); PA(22:4(7Z,10Z,13Z,16Z)/20:4(5Z,8Z,11Z,14Z)-OH(18R)); PA(22:4(7Z,10Z,13Z,16Z)/20:4(5Z,8Z,11Z,14Z)-OH(19S)); PA(22:4(7Z,10Z,13Z,16Z)/20:4(5Z,8Z,11Z,14Z)-OH(20)); PA(22:4(7Z,10Z,13Z,16Z)/20:4(6E,8Z,11Z,13E)-2OH(5S,15S)); PA(22:4(7Z,10Z,13Z,16Z)/20:4(6E,8Z,11Z,14Z)+=O(5)); PA(22:4(7Z,10Z,13Z,16Z)/20:4(6E,8Z,11Z,14Z)-OH(5S)); PA(22:4(7Z,10Z,13Z,16Z)/20:4(6Z,8E,10E,14Z)-2OH(5S,12R)); PA(22:4(7Z,10Z,13Z,16Z)/20:4(7E,9E,11Z,13E)-3OH(5S,6R,15S)); PA(22:4(7Z,10Z,13Z,16Z)/20:4(8Z,11Z,14Z,17Z)); PA(22:4(7Z,10Z,13Z,16Z)/20:4(8Z,11Z,14Z,17Z)-2OH(5S,6R)); PA(22:4(7Z,10Z,13Z,16Z)/20:5(5Z,8Z,10E,14Z,17Z)-OH(12)); PA(22:4(7Z,10Z,13Z,16Z)/20:5(5Z,8Z,11Z,14Z,16E)-OH(18)); PA(22:4(7Z,10Z,13Z,16Z)/20:5(5Z,8Z,11Z,14Z,16E)-OH(18R)); PA(22:4(7Z,10Z,13Z,16Z)/20:5(5Z,8Z,11Z,14Z,17Z)); PA(22:4(7Z,10Z,13Z,16Z)/20:5(6E,8Z,11Z,14Z,17Z)-OH(5)); PA(22:4(7Z,10Z,13Z,16Z)/20:5(7Z,9Z,11E,13E,17Z)-3OH(5,6,15)); PA(22:4(7Z,10Z,13Z,16Z)/22:0); PA(22:4(7Z,10Z,13Z,16Z)/22:1(13Z)); PA(22:4(7Z,10Z,13Z,16Z)/22:2(13Z,16Z)); PA(22:4(7Z,10Z,13Z,16Z)/22:4(7Z,10Z,13Z,16Z)); PA(22:4(7Z,10Z,13Z,16Z)/22:5(4Z,7Z,10Z,13Z,16Z)); PA(22:4(7Z,10Z,13Z,16Z)/22:5(4Z,7Z,10Z,13Z,19Z)-O(16,17)); PA(22:4(7Z,10Z,13Z,16Z)/22:5(7Z,10Z,13Z,16Z,19Z)); PA(22:4(7Z,10Z,13Z,16Z)/22:6(4Z,7Z,10Z,12E,16Z,19Z)-OH(14)); PA(22:4(7Z,10Z,13Z,16Z)/22:6(4Z,7Z,10Z,13E,15E,19Z)-OH(17)); PA(22:4(7Z,10Z,13Z,16Z)/22:6(4Z,7Z,10Z,13Z,16Z,19Z)); PA(22:4(7Z,10Z,13Z,16Z)/22:6(4Z,7Z,11E,13Z,15E,19Z)-2OH(10S,17)); PA(22:4(7Z,10Z,13Z,16Z)/22:6(4Z,8Z,10Z,13Z,16Z,19Z)-OH(7)); PA(22:4(7Z,10Z,13Z,16Z)/22:6(5Z,7Z,10Z,13Z,16Z,19Z)-OH(4)); PA(22:4(7Z,10Z,13Z,16Z)/22:6(5Z,8E,10Z,13Z,15E,19Z)-2OH(7S, 17S)); PA(22:4(7Z,10Z,13Z,16Z)/24:0); PA(22:4(7Z,10Z,13Z,16Z)/24:1(15Z)); PA(22:4(7Z,10Z,13Z,16Z)/5-iso PGF2VI); PA(22:4(7Z,10Z,13Z,16Z)/6 keto-PGF1alpha); PA(22:4(7Z,10Z,13Z,16Z)/LTE4); PA(22:4(7Z,10Z,13Z,16Z)/PGD1); PA(22:4(7Z,10Z,13Z,16Z)/PGD2); PA(22:4(7Z,10Z,13Z,16Z)/PGE1); PA(22:4(7Z,10Z,13Z,16Z)/PGE2); PA(22:4(7Z,10Z,13Z,16Z)/PGF1alpha); PA(22:4(7Z,10Z,13Z,16Z)/PGF2alpha); PA(22:4(7Z,10Z,13Z,16Z)/PGJ2); PA(22:4(7Z,10Z,13Z,16Z)/TXB2); PA(22:5(4Z,7Z,10Z,13Z,16Z)/14:0); PA(22:5(4Z,7Z,10Z,13Z,16Z)/14:1(9Z)); PA(22:5(4Z,7Z,10Z,13Z,16Z)/15:0); PA(22:5(4Z,7Z,10Z,13Z,16Z)/16:0); PA(22:5(4Z,7Z,10Z,13Z,16Z)/16:1(9Z)); PA(22:5(4Z,7Z,10Z,13Z,16Z)/18:0); PA(22:5(4Z,7Z,10Z,13Z,16Z)/18:1(11Z)); PA(22:5(4Z,7Z,10Z,13Z,16Z)/18:1(12Z)-2OH(9,10)); PA(22:5(4Z,7Z,10Z,13Z,16Z)/18:1(12Z)-O(9S,10R)); PA(22:5(4Z,7Z,10Z,13Z,16Z)/18:1(9Z)); PA(22:5(4Z,7Z,10Z,13Z,16Z)/18:1(9Z)-O(12,13)); PA(22:5(4Z,7Z,10Z,13Z,16Z)/18:2(10E,12Z)+=O(9)); PA(22:5(4Z,7Z,10Z,13Z,16Z)/18:2(9Z,11E)+=O(13)); PA(22:5(4Z,7Z,10Z,13Z,16Z)/18:2(9Z,12Z)); PA(22:5(4Z,7Z,10Z,13Z,16Z)/18:3(10,12,15)-OH(9)); PA(22:5(4Z,7Z,10Z,13Z,16Z)/18:3(6Z,9Z,12Z)); PA(22:5(4Z,7Z,10Z,13Z,16Z)/18:3(9,11,15)-OH(13)); PA(22:5(4Z,7Z,10Z,13Z,16Z)/18:3(9Z,12Z,15Z)); PA(22:5(4Z,7Z,10Z,13Z,16Z)/18:4(6Z,9Z,12Z,15Z)); PA(22:5(4Z,7Z,10Z,13Z,16Z)/20:0); PA(22:5(4Z,7Z,10Z,13Z,16Z)/20:1(11Z)); PA(22:5(4Z,7Z,10Z,13Z,16Z)/20:2(11Z,14Z)); PA(22:5(4Z,7Z,10Z,13Z,16Z)/20:3(5Z,11Z,14Z)-O(8,9)); PA(22:5(4Z,7Z,10Z,13Z,16Z)/20:3(5Z,8Z,11Z)); PA(22:5(4Z,7Z,10Z,13Z,16Z)/20:3(5Z,8Z,11Z)-O(14R,15S)); PA(22:5(4Z,7Z,10Z,13Z,16Z)/20:3(5Z,8Z,14Z)-O(11S,12R)); PA(22:5(4Z,7Z,10Z,13Z,16Z)/20:3(6,8,11)-OH(5)); PA(22:5(4Z,7Z,10Z,13Z,16Z)/20:3(8Z,11Z,14Z)); PA(22:5(4Z,7Z,10Z,13Z,16Z)/20:3(8Z,11Z,14Z)-2OH(5,6)); PA(22:5(4Z,7Z,10Z,13Z,16Z)/20:3(8Z,11Z,14Z)-O(5,6)); PA(22:5(4Z,7Z,10Z,13Z,16Z)/20:4(5E,8Z,12Z,14Z)-OH(11R)); PA(22:5(4Z,7Z,10Z,13Z,16Z)/20:4(5Z,7E,11Z,14Z)-OH(9)); PA(22:5(4Z,7Z,10Z,13Z,16Z)/20:4(5Z,8Z,10E,14Z)-OH(12S)); PA(22:5(4Z,7Z,10Z,13Z,16Z)/20:4(5Z,8Z,11Z,13E)+=O(15)); PA(22:5(4Z,7Z,10Z,13Z,16Z)/20:4(5Z,8Z,11Z,13E)-OH(15S)); PA(22:5(4Z,7Z,10Z,13Z,16Z)/20:4(5Z,8Z,11Z,14Z)); PA(22:5(4Z,7Z,10Z,13Z,16Z)/20:4(5Z,8Z,11Z,14Z)-OH(16R)); PA(22:5(4Z,7Z,10Z,13Z,16Z)/20:4(5Z,8Z,11Z,14Z)-OH(18R)); PA(22:5(4Z,7Z,10Z,13Z,16Z)/20:4(5Z,8Z,11Z,14Z)-OH(19S)); PA(22:5(4Z,7Z,10Z,13Z,16Z)/20:4(5Z,8Z,11Z,14Z)-OH(20)); PA(22:5(4Z,7Z,10Z,13Z,16Z)/20:4(6E,8Z,11Z,13E)-2OH(5S,15S)); PA(22:5(4Z,7Z,10Z,13Z,16Z)/20:4(6E,8Z,11Z,14Z)+=O(5)); PA(22:5(4Z,7Z,10Z,13Z,16Z)/20:4(6E,8Z,11Z,14Z)-OH(5S)); PA(22:5(4Z,7Z,10Z,13Z,16Z)/20:4(6Z,8E,10E,14Z)-2OH(5S,12R)); PA(22:5(4Z,7Z,10Z,13Z,16Z)/20:4(7E,9E,11Z,13E)-3OH(5S,6R,15S)); PA(22:5(4Z,7Z,10Z,13Z,16Z)/20:4(8Z,11Z,14Z,17Z)); PA(22:5(4Z,7Z,10Z,13Z,16Z)/20:4(8Z,11Z,14Z,17Z)-2OH(5S,6R)); PA(22:5(4Z,7Z,10Z,13Z,16Z)/20:5(5Z,8Z,10E,14Z,17Z)-OH(12)); PA(22:5(4Z,7Z,10Z,13Z,16Z)/20:5(5Z,8Z,11Z,14Z,16E)-OH(18)); PA(22:5(4Z,7Z,10Z,13Z,16Z)/20:5(5Z,8Z,11Z,14Z,16E)-OH(18R)); PA(22:5(4Z,7Z,10Z,13Z,16Z)/20:5(5Z,8Z,11Z,14Z,17Z)); PA(22:5(4Z,7Z,10Z,13Z,16Z)/20:5(6E,8Z,11Z,14Z,17Z)-OH(5)); PA(22:5(4Z,7Z,10Z,13Z,16Z)/20:5(7Z,9Z,11E,13E,17Z)-3OH(5,6,15)); PA(22:5(4Z,7Z,10Z,13Z,16Z)/22:0); PA(22:5(4Z,7Z,10Z,13Z,16Z)/22:1(13Z)); PA(22:5(4Z,7Z,10Z,13Z,16Z)/22:2(13Z,16Z)); PA(22:5(4Z,7Z,10Z,13Z,16Z)/22:4(7Z,10Z,13Z,16Z)); PA(22:5(4Z,7Z,10Z,13Z,16Z)/22:5(4Z,7Z,10Z,13Z,16Z)); PA(22:5(4Z,7Z,10Z,13Z,16Z)/22:5(4Z,7Z,10Z,13Z,19Z)-O(16,17)); PA(22:5(4Z,7Z,10Z,13Z,16Z)/22:5(7Z,10Z,13Z,16Z,19Z)); PA(22:5(4Z,7Z,10Z,13Z,16Z)/22:6(4Z,7Z,10Z,12E,16Z,19Z)-OH(14)); PA(22:5(4Z,7Z,10Z,13Z,16Z)/22:6(4Z,7Z,10Z,13E,15E,19Z)-OH(17)); PA(22:5(4Z,7Z,10Z,13Z,16Z)/22:6(4Z,7Z,10Z,13Z,16Z,19Z)); PA(22:5(4Z,7Z,10Z,13Z,16Z)/22:6(4Z,7Z,11E,13Z,15E,19Z)-2OH(10S,17)); PA(22:5(4Z,7Z,10Z,13Z,16Z)/22:6(4Z,8Z,10Z,13Z,16Z,19Z)-OH(7)); PA(22:5(4Z,7Z,10Z,13Z,16Z)/22:6(5Z,7Z,10Z,13Z,16Z,19Z)-OH(4)); PA(22:5(4Z,7Z,10Z,13Z,16Z)/22:6(5Z,8E,10Z,13Z,15E,19Z)-2OH(7S, 17S)); PA(22:5(4Z,7Z,10Z,13Z,16Z)/24:0); PA(22:5(4Z,7Z,10Z,13Z,16Z)/24:1(15Z)); PA(22:5(4Z,7Z,10Z,13Z,16Z)/5-iso PGF2VI); PA(22:5(4Z,7Z,10Z,13Z,16Z)/6 keto-PGF1alpha); PA(22:5(4Z,7Z,10Z,13Z,16Z)/LTE4); PA(22:5(4Z,7Z,10Z,13Z,16Z)/PGD1); PA(22:5(4Z,7Z,10Z,13Z,16Z)/PGD2); PA(22:5(4Z,7Z,10Z,13Z,16Z)/PGE1); PA(22:5(4Z,7Z,10Z,13Z,16Z)/PGE2); PA(22:5(4Z,7Z,10Z,13Z,16Z)/PGF1alpha); PA(22:5(4Z,7Z,10Z,13Z,16Z)/PGF2alpha); PA(22:5(4Z,7Z,10Z,13Z,16Z)/PGJ2); PA(22:5(4Z,7Z,10Z,13Z,16Z)/TXB2); PA(22:5(4Z,7Z,10Z,13Z,19Z)-O(16,17)/10:0); PA(22:5(4Z,7Z,10Z,13Z,19Z)-O(16,17)/12:0); PA(22:5(4Z,7Z,10Z,13Z,19Z)-O(16,17)/13:0); PA(22:5(4Z,7Z,10Z,13Z,19Z)-O(16,17)/14:0); PA(22:5(4Z,7Z,10Z,13Z,19Z)-O(16,17)/14:1(9Z)); PA(22:5(4Z,7Z,10Z,13Z,19Z)-O(16,17)/15:0); PA(22:5(4Z,7Z,10Z,13Z,19Z)-O(16,17)/16:0); PA(22:5(4Z,7Z,10Z,13Z,19Z)-O(16,17)/16:1(9Z)); PA(22:5(4Z,7Z,10Z,13Z,19Z)-O(16,17)/17:0); PA(22:5(4Z,7Z,10Z,13Z,19Z)-O(16,17)/18:0); PA(22:5(4Z,7Z,10Z,13Z,19Z)-O(16,17)/18:1(11Z)); PA(22:5(4Z,7Z,10Z,13Z,19Z)-O(16,17)/18:1(9Z)); PA(22:5(4Z,7Z,10Z,13Z,19Z)-O(16,17)/18:2(9Z,11Z)); PA(22:5(4Z,7Z,10Z,13Z,19Z)-O(16,17)/18:2(9Z,12Z)); PA(22:5(4Z,7Z,10Z,13Z,19Z)-O(16,17)/18:3(6Z,9Z,12Z)); PA(22:5(4Z,7Z,10Z,13Z,19Z)-O(16,17)/18:3(9Z,12Z,15Z)); PA(22:5(4Z,7Z,10Z,13Z,19Z)-O(16,17)/18:4(6Z,9Z,12Z,15Z)); PA(22:5(4Z,7Z,10Z,13Z,19Z)-O(16,17)/19:0); PA(22:5(4Z,7Z,10Z,13Z,19Z)-O(16,17)/19:2(10Z,13Z)); PA(22:5(4Z,7Z,10Z,13Z,19Z)-O(16,17)/20:0); PA(22:5(4Z,7Z,10Z,13Z,19Z)-O(16,17)/20:1(11Z)); PA(22:5(4Z,7Z,10Z,13Z,19Z)-O(16,17)/20:2(11Z,14Z)); PA(22:5(4Z,7Z,10Z,13Z,19Z)-O(16,17)/20:3(5Z,8Z,11Z)); PA(22:5(4Z,7Z,10Z,13Z,19Z)-O(16,17)/20:3(8Z,11Z,14Z)); PA(22:5(4Z,7Z,10Z,13Z,19Z)-O(16,17)/20:4(5Z,8Z,11Z,14Z)); PA(22:5(4Z,7Z,10Z,13Z,19Z)-O(16,17)/20:4(8Z,11Z,14Z,17Z)); PA(22:5(4Z,7Z,10Z,13Z,19Z)-O(16,17)/20:5(5Z,8Z,11Z,14Z,17Z)); PA(22:5(4Z,7Z,10Z,13Z,19Z)-O(16,17)/21:0); PA(22:5(4Z,7Z,10Z,13Z,19Z)-O(16,17)/22:0); PA(22:5(4Z,7Z,10Z,13Z,19Z)-O(16,17)/22:1(13Z)); PA(22:5(4Z,7Z,10Z,13Z,19Z)-O(16,17)/22:2(13Z,16Z)); PA(22:5(4Z,7Z,10Z,13Z,19Z)-O(16,17)/22:4(7Z,10Z,13Z,16Z)); PA(22:5(4Z,7Z,10Z,13Z,19Z)-O(16,17)/22:5(4Z,7Z,10Z,13Z,16Z)); PA(22:5(4Z,7Z,10Z,13Z,19Z)-O(16,17)/22:5(7Z,10Z,13Z,16Z,19Z)); PA(22:5(4Z,7Z,10Z,13Z,19Z)-O(16,17)/22:6(4Z,7Z,10Z,13Z,16Z,19Z)); PA(22:5(4Z,7Z,10Z,13Z,19Z)-O(16,17)/24:0); PA(22:5(4Z,7Z,10Z,13Z,19Z)-O(16,17)/24:1(15Z)); PA(22:5(4Z,7Z,10Z,13Z,19Z)-O(16,17)/2:0); PA(22:5(4Z,7Z,10Z,13Z,19Z)-O(16,17)/8:0); PA(22:5(4Z,7Z,10Z,13Z,19Z)-O(16,17)/a-13:0); PA(22:5(4Z,7Z,10Z,13Z,19Z)-O(16,17)/a-15:0); PA(22:5(4Z,7Z,10Z,13Z,19Z)-O(16,17)/a-17:0); PA(22:5(4Z,7Z,10Z,13Z,19Z)-O(16,17)/a-21:0); PA(22:5(4Z,7Z,10Z,13Z,19Z)-O(16,17)/a-25:0); PA(22:5(4Z,7Z,10Z,13Z,19Z)-O(16,17)/i-12:0); PA(22:5(4Z,7Z,10Z,13Z,19Z)-O(16,17)/i-13:0); PA(22:5(4Z,7Z,10Z,13Z,19Z)-O(16,17)/i-14:0); PA(22:5(4Z,7Z,10Z,13Z,19Z)-O(16,17)/i-15:0); PA(22:5(4Z,7Z,10Z,13Z,19Z)-O(16,17)/i-16:0); PA(22:5(4Z,7Z,10Z,13Z,19Z)-O(16,17)/i-17:0); PA(22:5(4Z,7Z,10Z,13Z,19Z)-O(16,17)/i-18:0); PA(22:5(4Z,7Z,10Z,13Z,19Z)-O(16,17)/i-19:0); PA(22:5(4Z,7Z,10Z,13Z,19Z)-O(16,17)/i-20:0); PA(22:5(4Z,7Z,10Z,13Z,19Z)-O(16,17)/i-21:0); PA(22:5(4Z,7Z,10Z,13Z,19Z)-O(16,17)/i-22:0); PA(22:5(4Z,7Z,10Z,13Z,19Z)-O(16,17)/i-24:0); PA(22:5(4Z,7Z,10Z,13Z,19Z)-O(16,17)/P-16:0); PA(22:5(7Z,10Z,13Z,16Z,19Z)/14:0); PA(22:5(7Z,10Z,13Z,16Z,19Z)/14:1(9Z)); PA(22:5(7Z,10Z,13Z,16Z,19Z)/15:0); PA(22:5(7Z,10Z,13Z,16Z,19Z)/16:0); PA(22:5(7Z,10Z,13Z,16Z,19Z)/16:1(9Z)); PA(22:5(7Z,10Z,13Z,16Z,19Z)/18:0); PA(22:5(7Z,10Z,13Z,16Z,19Z)/18:1(11Z)); PA(22:5(7Z,10Z,13Z,16Z,19Z)/18:1(12Z)-2OH(9,10)); PA(22:5(7Z,10Z,13Z,16Z,19Z)/18:1(12Z)-O(9S,10R)); PA(22:5(7Z,10Z,13Z,16Z,19Z)/18:1(9Z)); PA(22:5(7Z,10Z,13Z,16Z,19Z)/18:1(9Z)-O(12,13)); PA(22:5(7Z,10Z,13Z,16Z,19Z)/18:2(10E,12Z)+=O(9)); PA(22:5(7Z,10Z,13Z,16Z,19Z)/18:2(9Z,11E)+=O(13)); PA(22:5(7Z,10Z,13Z,16Z,19Z)/18:2(9Z,12Z)); PA(22:5(7Z,10Z,13Z,16Z,19Z)/18:3(10,12,15)-OH(9)); PA(22:5(7Z,10Z,13Z,16Z,19Z)/18:3(6Z,9Z,12Z)); PA(22:5(7Z,10Z,13Z,16Z,19Z)/18:3(9,11,15)-OH(13)); PA(22:5(7Z,10Z,13Z,16Z,19Z)/18:3(9Z,12Z,15Z)); PA(22:5(7Z,10Z,13Z,16Z,19Z)/18:4(6Z,9Z,12Z,15Z)); PA(22:5(7Z,10Z,13Z,16Z,19Z)/20:0); PA(22:5(7Z,10Z,13Z,16Z,19Z)/20:1(11Z)); PA(22:5(7Z,10Z,13Z,16Z,19Z)/20:2(11Z,14Z)); PA(22:5(7Z,10Z,13Z,16Z,19Z)/20:3(5Z,11Z,14Z)-O(8,9)); PA(22:5(7Z,10Z,13Z,16Z,19Z)/20:3(5Z,8Z,11Z)); PA(22:5(7Z,10Z,13Z,16Z,19Z)/20:3(5Z,8Z,11Z)-O(14R,15S)); PA(22:5(7Z,10Z,13Z,16Z,19Z)/20:3(5Z,8Z,14Z)-O(11S,12R)); PA(22:5(7Z,10Z,13Z,16Z,19Z)/20:3(6,8,11)-OH(5)); PA(22:5(7Z,10Z,13Z,16Z,19Z)/20:3(8Z,11Z,14Z)); PA(22:5(7Z,10Z,13Z,16Z,19Z)/20:3(8Z,11Z,14Z)-2OH(5,6)); PA(22:5(7Z,10Z,13Z,16Z,19Z)/20:3(8Z,11Z,14Z)-O(5,6)); PA(22:5(7Z,10Z,13Z,16Z,19Z)/20:4(5E,8Z,12Z,14Z)-OH(11R)); PA(22:5(7Z,10Z,13Z,16Z,19Z)/20:4(5Z,7E,11Z,14Z)-OH(9)); PA(22:5(7Z,10Z,13Z,16Z,19Z)/20:4(5Z,8Z,10E,14Z)-OH(12S)); PA(22:5(7Z,10Z,13Z,16Z,19Z)/20:4(5Z,8Z,11Z,13E)+=O(15)); PA(22:5(7Z,10Z,13Z,16Z,19Z)/20:4(5Z,8Z,11Z,13E)-OH(15S)); PA(22:5(7Z,10Z,13Z,16Z,19Z)/20:4(5Z,8Z,11Z,14Z)); PA(22:5(7Z,10Z,13Z,16Z,19Z)/20:4(5Z,8Z,11Z,14Z)-OH(16R)); PA(22:5(7Z,10Z,13Z,16Z,19Z)/20:4(5Z,8Z,11Z,14Z)-OH(17)); PA(22:5(7Z,10Z,13Z,16Z,19Z)/20:4(5Z,8Z,11Z,14Z)-OH(18R)); PA(22:5(7Z,10Z,13Z,16Z,19Z)/20:4(5Z,8Z,11Z,14Z)-OH(19S)); PA(22:5(7Z,10Z,13Z,16Z,19Z)/20:4(5Z,8Z,11Z,14Z)-OH(20)); PA(22:5(7Z,10Z,13Z,16Z,19Z)/20:4(6E,8Z,11Z,13E)-2OH(5S,15S)); PA(22:5(7Z,10Z,13Z,16Z,19Z)/20:4(6E,8Z,11Z,14Z)+=O(5)); PA(22:5(7Z,10Z,13Z,16Z,19Z)/20:4(6E,8Z,11Z,14Z)-OH(5S)); PA(22:5(7Z,10Z,13Z,16Z,19Z)/20:4(6Z,8E,10E,14Z)-2OH(5S,12R)); PA(22:5(7Z,10Z,13Z,16Z,19Z)/20:4(7E,9E,11Z,13E)-3OH(5S,6R,15S)); PA(22:5(7Z,10Z,13Z,16Z,19Z)/20:4(8Z,11Z,14Z,17Z)); PA(22:5(7Z,10Z,13Z,16Z,19Z)/20:4(8Z,11Z,14Z,17Z)-2OH(5S,6R)); PA(22:5(7Z,10Z,13Z,16Z,19Z)/20:5(5Z,8Z,10E,14Z,17Z)-OH(12)); PA(22:5(7Z,10Z,13Z,16Z,19Z)/20:5(5Z,8Z,11Z,14Z,16E)-OH(18)); PA(22:5(7Z,10Z,13Z,16Z,19Z)/20:5(5Z,8Z,11Z,14Z,16E)-OH(18R)); PA(22:5(7Z,10Z,13Z,16Z,19Z)/20:5(5Z,8Z,11Z,14Z,17Z)); PA(22:5(7Z,10Z,13Z,16Z,19Z)/20:5(6E,8Z,11Z,14Z,17Z)-OH(5)); PA(22:5(7Z,10Z,13Z,16Z,19Z)/20:5(7Z,9Z,11E,13E,17Z)-3OH(5,6,15)); PA(22:5(7Z,10Z,13Z,16Z,19Z)/22:0); PA(22:5(7Z,10Z,13Z,16Z,19Z)/22:1(13Z)); PA(22:5(7Z,10Z,13Z,16Z,19Z)/22:2(13Z,16Z)); PA(22:5(7Z,10Z,13Z,16Z,19Z)/22:4(7Z,10Z,13Z,16Z)); PA(22:5(7Z,10Z,13Z,16Z,19Z)/22:5(4Z,7Z,10Z,13Z,16Z)); PA(22:5(7Z,10Z,13Z,16Z,19Z)/22:5(4Z,7Z,10Z,13Z,19Z)-O(16,17)); PA(22:5(7Z,10Z,13Z,16Z,19Z)/22:5(7Z,10Z,13Z,16Z,19Z)); PA(22:5(7Z,10Z,13Z,16Z,19Z)/22:6(4Z,7Z,10Z,12E,16Z,19Z)-OH(14)); PA(22:5(7Z,10Z,13Z,16Z,19Z)/22:6(4Z,7Z,10Z,13E,15E,19Z)-OH(17)); PA(22:5(7Z,10Z,13Z,16Z,19Z)/22:6(4Z,7Z,10Z,13Z,16Z,19Z)); PA(22:5(7Z,10Z,13Z,16Z,19Z)/22:6(4Z,7Z,11E,13Z,15E,19Z)-2OH(10S,17)); PA(22:5(7Z,10Z,13Z,16Z,19Z)/22:6(4Z,8Z,10Z,13Z,16Z,19Z)-OH(7)); PA(22:5(7Z,10Z,13Z,16Z,19Z)/22:6(5Z,7Z,10Z,13Z,16Z,19Z)-OH(4)); PA(22:5(7Z,10Z,13Z,16Z,19Z)/22:6(5Z,8E,10Z,13Z,15E,19Z)-2OH(7S, 17S)); PA(22:5(7Z,10Z,13Z,16Z,19Z)/24:0); PA(22:5(7Z,10Z,13Z,16Z,19Z)/24:1(15Z)); PA(22:5(7Z,10Z,13Z,16Z,19Z)/5-iso PGF2VI); PA(22:5(7Z,10Z,13Z,16Z,19Z)/6 keto-PGF1alpha); PA(22:5(7Z,10Z,13Z,16Z,19Z)/LTE4); PA(22:5(7Z,10Z,13Z,16Z,19Z)/PGD1); PA(22:5(7Z,10Z,13Z,16Z,19Z)/PGD2); PA(22:5(7Z,10Z,13Z,16Z,19Z)/PGE1); PA(22:5(7Z,10Z,13Z,16Z,19Z)/PGE2); PA(22:5(7Z,10Z,13Z,16Z,19Z)/PGF1alpha); PA(22:5(7Z,10Z,13Z,16Z,19Z)/PGF2alpha); PA(22:5(7Z,10Z,13Z,16Z,19Z)/PGJ2); PA(22:5(7Z,10Z,13Z,16Z,19Z)/TXB2); PA(22:6(4Z,7Z,10Z,12E,16Z,19Z)-OH(14)/10:0); PA(22:6(4Z,7Z,10Z,12E,16Z,19Z)-OH(14)/12:0); PA(22:6(4Z,7Z,10Z,12E,16Z,19Z)-OH(14)/13:0); PA(22:6(4Z,7Z,10Z,12E,16Z,19Z)-OH(14)/14:0); PA(22:6(4Z,7Z,10Z,12E,16Z,19Z)-OH(14)/14:1(9Z)); PA(22:6(4Z,7Z,10Z,12E,16Z,19Z)-OH(14)/15:0); PA(22:6(4Z,7Z,10Z,12E,16Z,19Z)-OH(14)/16:0); PA(22:6(4Z,7Z,10Z,12E,16Z,19Z)-OH(14)/16:1(9Z)); PA(22:6(4Z,7Z,10Z,12E,16Z,19Z)-OH(14)/17:0); PA(22:6(4Z,7Z,10Z,12E,16Z,19Z)-OH(14)/18:0); PA(22:6(4Z,7Z,10Z,12E,16Z,19Z)-OH(14)/18:1(11Z)); PA(22:6(4Z,7Z,10Z,12E,16Z,19Z)-OH(14)/18:1(9Z)); PA(22:6(4Z,7Z,10Z,12E,16Z,19Z)-OH(14)/18:2(9Z,11Z)); PA(22:6(4Z,7Z,10Z,12E,16Z,19Z)-OH(14)/18:2(9Z,12Z)); PA(22:6(4Z,7Z,10Z,12E,16Z,19Z)-OH(14)/18:3(6Z,9Z,12Z)); PA(22:6(4Z,7Z,10Z,12E,16Z,19Z)-OH(14)/18:3(9Z,12Z,15Z)); PA(22:6(4Z,7Z,10Z,12E,16Z,19Z)-OH(14)/18:4(6Z,9Z,12Z,15Z)); PA(22:6(4Z,7Z,10Z,12E,16Z,19Z)-OH(14)/19:0); PA(22:6(4Z,7Z,10Z,12E,16Z,19Z)-OH(14)/19:2(10Z,13Z)); PA(22:6(4Z,7Z,10Z,12E,16Z,19Z)-OH(14)/20:0); PA(22:6(4Z,7Z,10Z,12E,16Z,19Z)-OH(14)/20:1(11Z)); PA(22:6(4Z,7Z,10Z,12E,16Z,19Z)-OH(14)/20:3(5Z,8Z,11Z)); PA(22:6(4Z,7Z,10Z,12E,16Z,19Z)-OH(14)/20:3(8Z,11Z,14Z)); PA(22:6(4Z,7Z,10Z,12E,16Z,19Z)-OH(14)/20:4(5Z,8Z,11Z,14Z)); PA(22:6(4Z,7Z,10Z,12E,16Z,19Z)-OH(14)/20:4(8Z,11Z,14Z,17Z)); PA(22:6(4Z,7Z,10Z,12E,16Z,19Z)-OH(14)/20:5(5Z,8Z,11Z,14Z,17Z)); PA(22:6(4Z,7Z,10Z,12E,16Z,19Z)-OH(14)/21:0); PA(22:6(4Z,7Z,10Z,12E,16Z,19Z)-OH(14)/22:0); PA(22:6(4Z,7Z,10Z,12E,16Z,19Z)-OH(14)/22:1(13Z)); PA(22:6(4Z,7Z,10Z,12E,16Z,19Z)-OH(14)/22:2(13Z,16Z)); PA(22:6(4Z,7Z,10Z,12E,16Z,19Z)-OH(14)/22:4(7Z,10Z,13Z,16Z)); PA(22:6(4Z,7Z,10Z,12E,16Z,19Z)-OH(14)/22:5(4Z,7Z,10Z,13Z,16Z)); PA(22:6(4Z,7Z,10Z,12E,16Z,19Z)-OH(14)/22:5(7Z,10Z,13Z,16Z,19Z)); PA(22:6(4Z,7Z,10Z,12E,16Z,19Z)-OH(14)/22:6(4Z,7Z,10Z,13Z,16Z,19Z)); PA(22:6(4Z,7Z,10Z,12E,16Z,19Z)-OH(14)/24:0); PA(22:6(4Z,7Z,10Z,12E,16Z,19Z)-OH(14)/24:1(15Z)); PA(22:6(4Z,7Z,10Z,12E,16Z,19Z)-OH(14)/2:0); PA(22:6(4Z,7Z,10Z,12E,16Z,19Z)-OH(14)/8:0); PA(22:6(4Z,7Z,10Z,12E,16Z,19Z)-OH(14)/a-13:0); PA(22:6(4Z,7Z,10Z,12E,16Z,19Z)-OH(14)/a-15:0); PA(22:6(4Z,7Z,10Z,12E,16Z,19Z)-OH(14)/a-17:0); PA(22:6(4Z,7Z,10Z,12E,16Z,19Z)-OH(14)/a-21:0); PA(22:6(4Z,7Z,10Z,12E,16Z,19Z)-OH(14)/a-25:0); PA(22:6(4Z,7Z,10Z,12E,16Z,19Z)-OH(14)/i-12:0); PA(22:6(4Z,7Z,10Z,12E,16Z,19Z)-OH(14)/i-13:0); PA(22:6(4Z,7Z,10Z,12E,16Z,19Z)-OH(14)/i-14:0); PA(22:6(4Z,7Z,10Z,12E,16Z,19Z)-OH(14)/i-15:0); PA(22:6(4Z,7Z,10Z,12E,16Z,19Z)-OH(14)/i-16:0); PA(22:6(4Z,7Z,10Z,12E,16Z,19Z)-OH(14)/i-17:0); PA(22:6(4Z,7Z,10Z,12E,16Z,19Z)-OH(14)/i-18:0); PA(22:6(4Z,7Z,10Z,12E,16Z,19Z)-OH(14)/i-19:0); PA(22:6(4Z,7Z,10Z,12E,16Z,19Z)-OH(14)/i-20:0); PA(22:6(4Z,7Z,10Z,12E,16Z,19Z)-OH(14)/i-21:0); PA(22:6(4Z,7Z,10Z,12E,16Z,19Z)-OH(14)/i-22:0); PA(22:6(4Z,7Z,10Z,12E,16Z,19Z)-OH(14)/i-24:0); PA(22:6(4Z,7Z,10Z,12E,16Z,19Z)-OH(14)/P-16:0); PA(22:6(4Z,7Z,10Z,13E,15E,19Z)-OH(17)/10:0); PA(22:6(4Z,7Z,10Z,13E,15E,19Z)-OH(17)/12:0); PA(22:6(4Z,7Z,10Z,13E,15E,19Z)-OH(17)/13:0); PA(22:6(4Z,7Z,10Z,13E,15E,19Z)-OH(17)/14:0); PA(22:6(4Z,7Z,10Z,13E,15E,19Z)-OH(17)/14:1(9Z)); PA(22:6(4Z,7Z,10Z,13E,15E,19Z)-OH(17)/15:0); PA(22:6(4Z,7Z,10Z,13E,15E,19Z)-OH(17)/16:0); PA(22:6(4Z,7Z,10Z,13E,15E,19Z)-OH(17)/16:1(9Z)); PA(22:6(4Z,7Z,10Z,13E,15E,19Z)-OH(17)/17:0); PA(22:6(4Z,7Z,10Z,13E,15E,19Z)-OH(17)/18:0); PA(22:6(4Z,7Z,10Z,13E,15E,19Z)-OH(17)/18:1(11Z)); PA(22:6(4Z,7Z,10Z,13E,15E,19Z)-OH(17)/18:1(9Z)); PA(22:6(4Z,7Z,10Z,13E,15E,19Z)-OH(17)/18:2(9Z,11Z)); PA(22:6(4Z,7Z,10Z,13E,15E,19Z)-OH(17)/18:2(9Z,12Z)); PA(22:6(4Z,7Z,10Z,13E,15E,19Z)-OH(17)/18:3(6Z,9Z,12Z)); PA(22:6(4Z,7Z,10Z,13E,15E,19Z)-OH(17)/18:3(9Z,12Z,15Z)); PA(22:6(4Z,7Z,10Z,13E,15E,19Z)-OH(17)/18:4(6Z,9Z,12Z,15Z)); PA(22:6(4Z,7Z,10Z,13E,15E,19Z)-OH(17)/19:0); PA(22:6(4Z,7Z,10Z,13E,15E,19Z)-OH(17)/19:2(10Z,13Z)); PA(22:6(4Z,7Z,10Z,13E,15E,19Z)-OH(17)/20:0); PA(22:6(4Z,7Z,10Z,13E,15E,19Z)-OH(17)/20:1(11Z)); PA(22:6(4Z,7Z,10Z,13E,15E,19Z)-OH(17)/20:2(11Z,14Z)); PA(22:6(4Z,7Z,10Z,13E,15E,19Z)-OH(17)/20:3(5Z,8Z,11Z)); PA(22:6(4Z,7Z,10Z,13E,15E,19Z)-OH(17)/20:3(8Z,11Z,14Z)); PA(22:6(4Z,7Z,10Z,13E,15E,19Z)-OH(17)/20:4(5Z,8Z,11Z,14Z)); PA(22:6(4Z,7Z,10Z,13E,15E,19Z)-OH(17)/20:4(8Z,11Z,14Z,17Z)); PA(22:6(4Z,7Z,10Z,13E,15E,19Z)-OH(17)/20:5(5Z,8Z,11Z,14Z,17Z)); PA(22:6(4Z,7Z,10Z,13E,15E,19Z)-OH(17)/21:0); PA(22:6(4Z,7Z,10Z,13E,15E,19Z)-OH(17)/22:0); PA(22:6(4Z,7Z,10Z,13E,15E,19Z)-OH(17)/22:1(13Z)); PA(22:6(4Z,7Z,10Z,13E,15E,19Z)-OH(17)/22:2(13Z,16Z)); PA(22:6(4Z,7Z,10Z,13E,15E,19Z)-OH(17)/22:4(7Z,10Z,13Z,16Z)); PA(22:6(4Z,7Z,10Z,13E,15E,19Z)-OH(17)/22:5(4Z,7Z,10Z,13Z,16Z)); PA(22:6(4Z,7Z,10Z,13E,15E,19Z)-OH(17)/22:5(7Z,10Z,13Z,16Z,19Z)); PA(22:6(4Z,7Z,10Z,13E,15E,19Z)-OH(17)/22:6(4Z,7Z,10Z,13Z,16Z,19Z)); PA(22:6(4Z,7Z,10Z,13E,15E,19Z)-OH(17)/24:0); PA(22:6(4Z,7Z,10Z,13E,15E,19Z)-OH(17)/24:1(15Z)); PA(22:6(4Z,7Z,10Z,13E,15E,19Z)-OH(17)/2:0); PA(22:6(4Z,7Z,10Z,13E,15E,19Z)-OH(17)/8:0); PA(22:6(4Z,7Z,10Z,13E,15E,19Z)-OH(17)/a-13:0); PA(22:6(4Z,7Z,10Z,13E,15E,19Z)-OH(17)/a-15:0); PA(22:6(4Z,7Z,10Z,13E,15E,19Z)-OH(17)/a-17:0); PA(22:6(4Z,7Z,10Z,13E,15E,19Z)-OH(17)/a-21:0); PA(22:6(4Z,7Z,10Z,13E,15E,19Z)-OH(17)/a-25:0); PA(22:6(4Z,7Z,10Z,13E,15E,19Z)-OH(17)/i-12:0); PA(22:6(4Z,7Z,10Z,13E,15E,19Z)-OH(17)/i-13:0); PA(22:6(4Z,7Z,10Z,13E,15E,19Z)-OH(17)/i-14:0); PA(22:6(4Z,7Z,10Z,13E,15E,19Z)-OH(17)/i-15:0); PA(22:6(4Z,7Z,10Z,13E,15E,19Z)-OH(17)/i-16:0); PA(22:6(4Z,7Z,10Z,13E,15E,19Z)-OH(17)/i-17:0); PA(22:6(4Z,7Z,10Z,13E,15E,19Z)-OH(17)/i-18:0); PA(22:6(4Z,7Z,10Z,13E,15E,19Z)-OH(17)/i-19:0); PA(22:6(4Z,7Z,10Z,13E,15E,19Z)-OH(17)/i-20:0); PA(22:6(4Z,7Z,10Z,13E,15E,19Z)-OH(17)/i-21:0); PA(22:6(4Z,7Z,10Z,13E,15E,19Z)-OH(17)/i-22:0); PA(22:6(4Z,7Z,10Z,13E,15E,19Z)-OH(17)/i-24:0); PA(22:6(4Z,7Z,10Z,13E,15E,19Z)-OH(17)/P-16:0); PA(22:6(4Z,7Z,10Z,13Z,16Z,19Z)/14:0); PA(22:6(4Z,7Z,10Z,13Z,16Z,19Z)/14:1(9Z)); PA(22:6(4Z,7Z,10Z,13Z,16Z,19Z)/15:0); PA(22:6(4Z,7Z,10Z,13Z,16Z,19Z)/16:0); PA(22:6(4Z,7Z,10Z,13Z,16Z,19Z)/16:1(9Z)); PA(22:6(4Z,7Z,10Z,13Z,16Z,19Z)/18:0); PA(22:6(4Z,7Z,10Z,13Z,16Z,19Z)/18:1(11Z)); PA(22:6(4Z,7Z,10Z,13Z,16Z,19Z)/18:1(12Z)-2OH(9,10)); PA(22:6(4Z,7Z,10Z,13Z,16Z,19Z)/18:1(12Z)-O(9S,10R)); PA(22:6(4Z,7Z,10Z,13Z,16Z,19Z)/18:1(9Z)); PA(22:6(4Z,7Z,10Z,13Z,16Z,19Z)/18:1(9Z)-O(12,13)); PA(22:6(4Z,7Z,10Z,13Z,16Z,19Z)/18:2(10E,12Z)+=O(9)); PA(22:6(4Z,7Z,10Z,13Z,16Z,19Z)/18:2(9Z,11E)+=O(13))